One subsystem of Path2Models BMID000000141197, a genome-scale metabolic model of Asticcacaulis excentricus (strain ATCC 15261 / DSM 4724 / VKM B-1370 / CB 48): 17 reactions and 31 genes.
The model assigns no subsystems; reactions are grouped by the KEGG pathway of their KEGG reaction, so a group may be only a fragment of its pathway. Arrows are two-way because the pipeline did not curate directions.

reaction | equation | compartment | EC | gene rule | PMID
ATP:L-aspartate 4-phosphotransferase | ATP + L-aspartate(1-) ⇌ 4-phosphonato-L-aspartic acid(2-) + ADP | intracellular | 2.7.2.4 | Astex_3246 or MetaCyc_GJ7A_3302_MONOMER | -
L-Aspartate-4-semialdehyde:NADP+ oxidoreductase (phosphorylating) | H(+) + 4-phosphonato-L-aspartic acid(2-) + NADPH ⇌ L-aspartate 4-semialdehyde + NADP(+) + phosphate | intracellular | 1.2.1.11 | Astex_0380 or Astex_3013 or MetaCyc_GJ7A_3066_MONOMER or MetaCyc_GJ7A_380_MONOMER | -
L-Homoserine:NAD+ oxidoreductase | H(+) + NADH(2-) + L-aspartate 4-semialdehyde ⇌ L-homoserine zwitterion + NAD(+) | intracellular | 1.1.1.3 | Astex_1172 | -
L-homoserine:NADP+ oxidoreductase | H(+) + L-aspartate 4-semialdehyde + NADPH ⇌ L-homoserine zwitterion + NADP(+) | intracellular | 1.1.1.3 | Astex_1172 or MetaCyc_GJ7A_1187_MONOMER | -
2,3,4,5-Tetrahydrodipicolinate:NADP+ oxidoreductase | H(+) + NADPH + (S)-2,3-dihydrodipicolinate ⇌ (S)-2,3,4,5-tetrahydrodipicolinate(2-) + NADP(+) | intracellular | 1.3.1.26 | Astex_0058 | -
2,3,4,5-Tetrahydrodipicolinate:NAD+ oxidoreductase | H(+) + NADH(2-) + (S)-2,3-dihydrodipicolinate ⇌ (S)-2,3,4,5-tetrahydrodipicolinate(2-) + NAD(+) | intracellular | 1.3.1.26 | Astex_0058 | -
Succinyl-CoA:2,3,4,5-tetrahydropyridine-2,6-dicarboxylate N-succinyltransferase | H2O + (S)-2,3,4,5-tetrahydrodipicolinate(2-) + succinyl-CoA(5-) ⇌ CoA + L-2-succinylamino-6-oxoheptanedioate(3-) | intracellular | 2.3.1.117 | Astex_1728 | -
N-Succinyl-L-2,6-diaminoheptanedioate:2-oxoglutarate amino-transferase | L-2-succinylamino-6-oxoheptanedioate(3-) + L-glutamate ⇌ N-(3-carboxylatopropionyl)-LL-2,6-diaminopimelate(2-) + 2-oxoglutarate | intracellular | 2.6.1.17 | Astex_0520 or MetaCyc_GJ7A_520_MONOMER | -
acetyl-CoA:2-oxoglutarate C-acetyltransferase (thioester-hydrolysing, carboxymethyl forming) | H2O + 2-oxoglutarate + acetyl-CoA(4-) ⇌ H(+) + (2R)-homocitrate + CoA | intracellular | 2.3.3.14, 4.1.3.21 | MetaCyc_GJ7A_2179_MONOMER | -
2-Hydroxybutane-1,2,4-tricarboxylate hydro-lyase | H2O + but-1-ene-1,2,4-tricarboxylate ⇌ (2R)-homocitrate | intracellular | 4.2.1.114, 4.2.1.36, 4.2.1.79 | Astex_0445 | -
N-Succinyl-LL-2,6-diaminoheptanedioate amidohydrolase | succinate(2-) + (2S,6S)-2,6-diaminopimelic acid dizwitterion ⇌ N-(3-carboxylatopropionyl)-LL-2,6-diaminopimelate(2-) + H2O | intracellular | 3.5.1.18 | Astex_0894 or MetaCyc_GJ7A_906_MONOMER | -
R04336 | H(+) + H2O + (S)-2,3,4,5-tetrahydrodipicolinate(2-) ⇌ (S)-2-amino-6-oxopimelate | intracellular | 3.5.99.- | - | -
L-aspartate-4-semialdehyde hydro-lyase [adding pyruvate and cyclizing; (2S,4S)-4-hydroxy-2,3,4,5-tetrahydrodipicolinate-forming] | pyruvate + L-aspartate 4-semialdehyde ⇌ H(+) + H2O + (4S)-4-hydroxy-2,3,4,5-tetrahydro-(2S)-dipicolinate | intracellular | 4.3.3.-, 4.3.3.7 | Astex_2591 or Astex_2972 or Astex_3397 or MetaCyc_GJ7A_2627_MONOMER or MetaCyc_GJ7A_3024_MONOMER or MetaCyc_GJ7A_3459_MONOMER | -
UDP-N-acetylmuramoyl-L-alanyl-D-glutamyl-meso-2,6-diaminoheptanedioate:D-alanyl-D-alanine ligase(ADP-forming) | H(+) + UDP-N-acetylmuramoyl-L-alanyl-D-glutamyl-6-carboxy-L-lysyl-D-alanyl-D-alanine + ADP + phosphate ⇌ UDP-N-acetylmuramoyl-L-alanyl-D-gamma-glutamyl-meso-2,6-diaminoheptanedioate(4-) + ATP + D-alanyl-D-alanine | intracellular | 6.3.2.10, 6.3.2.15 | Astex_1842 or MetaCyc_GJ7A_1865_MONOMER | -
UDP-N-acetylmuramoyl-L-alanyl-D-glutamate:(L)-meso-2,6-diaminoheptanedioate gamma-ligase (ADP-forming) | H(+) + UDP-N-acetylmuramoyl-L-alanyl-D-gamma-glutamyl-meso-2,6-diaminoheptanedioate(4-) + ADP + phosphate ⇌ ATP + meso-2,6-diaminopimelic acid dizwitterion + UDP-N-acetylmuramoyl-L-alanyl-D-glutamate(4-) | intracellular | 6.3.2.13 | Astex_1843 or MetaCyc_GJ7A_1866_MONOMER | -
LL-2,6-Diaminoheptanedioate 2-epimerase | (2S,6S)-2,6-diaminopimelic acid dizwitterion ⇌ meso-2,6-diaminopimelic acid dizwitterion | intracellular | 5.1.1.7 | Astex_0267 or MetaCyc_GJ7A_267_MONOMER | -
meso-2,6-diaminoheptanedioate carboxy-lyase (L-lysine-forming) | H(+) + meso-2,6-diaminopimelic acid dizwitterion ⇌ CO(2) + L-lysinium(1+) | intracellular | 4.1.1.20 | Astex_0505 or MetaCyc_GJ7A_278_MONOMER or MetaCyc_GJ7A_505_MONOMER | -

Genes: Astex_3246, MetaCyc_GJ7A_3302_MONOMER, Astex_0380, Astex_3013, MetaCyc_GJ7A_3066_MONOMER, MetaCyc_GJ7A_380_MONOMER, Astex_1172, MetaCyc_GJ7A_1187_MONOMER, Astex_1842, MetaCyc_GJ7A_1865_MONOMER, Astex_2591, Astex_2972, Astex_3397, MetaCyc_GJ7A_2627_MONOMER, MetaCyc_GJ7A_3024_MONOMER, MetaCyc_GJ7A_3459_MONOMER, Astex_0058, Astex_1728, Astex_0520, MetaCyc_GJ7A_520_MONOMER, Astex_0894, MetaCyc_GJ7A_906_MONOMER, Astex_0267, MetaCyc_GJ7A_267_MONOMER, Astex_0505, MetaCyc_GJ7A_278_MONOMER, MetaCyc_GJ7A_505_MONOMER, Astex_1843, MetaCyc_GJ7A_1866_MONOMER, Astex_0445, MetaCyc_GJ7A_2179_MONOMER

Subsystem: Lysine biosynthesis